Fatty acid biosynthesis - Haemophilus influenzae C486
KEGG pathway hic00061
Organism: Haemophilus influenzae C486 (Prokaryotes > Bacteria > other Gammaproteobacteria > Haemophilus)
Derived from the reference map by orthology, which does not show that the pathway is active here.
Class: Metabolism > Lipid metabolism

Fatty acid biosynthesis, elongation (module M00083, complete in this genome):
1) Acetyl-[acyl-carrier protein] + Malonyl-[acyl-carrier protein] => Acetoacetyl-[acp]. Acetyl-[acyl-carrier protein] + Malonyl-[acyl-carrier protein] <=> Acetoacetyl-[acp] + CO2 + Acyl-carrier protein (R04355, EC 2.3.1.41). Catalysed by 3-oxoacyl-[acyl-carrier-protein] synthase I: fabB (NTHIC486_01172).
2) Acetoacetyl-[acp] <=> (3R)-3-Hydroxybutanoyl-[acyl-carrier protein]. (3R)-3-Hydroxybutanoyl-[acyl-carrier protein] + NADP+ <=> Acetoacetyl-[acp] + NADPH + H+ (R04533, EC 1.1.1.100). Catalysed by 3-oxoacyl-[acyl-carrier protein] reductase: fabG (NTHIC486_00876).
3) (3R)-3-Hydroxybutanoyl-[acyl-carrier protein] <=> But-2-enoyl-[acyl-carrier protein]. (3R)-3-Hydroxybutanoyl-[acyl-carrier protein] <=> But-2-enoyl-[acyl-carrier protein] + H2O (R04428, EC 4.2.1.59). Catalysed by 3-hydroxyacyl-[acyl-carrier protein] dehydratase / trans-2-decenoyl-[acyl-carrier protein] isomerase: fabA (NTHIC486_01237); 3-hydroxyacyl-[acyl-carrier-protein] dehydratase: fabZ (NTHIC486_01730).
4) But-2-enoyl-[acyl-carrier protein] <=> Butyryl-[acp]. Butyryl-[acp] + NAD+ <=> But-2-enoyl-[acyl-carrier protein] + NADH + H+ (R04429, EC 1.3.1.9). Catalysed by enoyl-[acyl-carrier protein] reductase I: fabI (NTHIC486_01060). Alternatively: Butyryl-[acp] + NADP+ <=> But-2-enoyl-[acyl-carrier protein] + NADPH + H+ (R04430, EC 1.3.1.10). Catalysed by enoyl-[acyl-carrier protein] reductase I: fabI.
5) Butyryl-[acp] + Malonyl-[acyl-carrier protein] => 3-Oxohexanoyl-[acp]. Butyryl-[acp] + Malonyl-[acyl-carrier protein] <=> 3-Oxohexanoyl-[acp] + CO2 + Acyl-carrier protein (R04952, EC 2.3.1.41). Catalysed by 3-oxoacyl-[acyl-carrier-protein] synthase I: fabB.
6) 3-Oxohexanoyl-[acp] <=> (3R)-3-Hydroxyhexanoyl-[acyl-carrier protein]. (3R)-3-Hydroxyhexanoyl-[acyl-carrier protein] + NADP+ <=> 3-Oxohexanoyl-[acp] + NADPH + H+ (R04953, EC 1.1.1.100). Catalysed by 3-oxoacyl-[acyl-carrier protein] reductase: fabG.
7) (3R)-3-Hydroxyhexanoyl-[acyl-carrier protein] <=> trans-Hex-2-enoyl-[acp]. (3R)-3-Hydroxyhexanoyl-[acyl-carrier protein] <=> trans-Hex-2-enoyl-[acp] + H2O (R04954, EC 4.2.1.59). Catalysed by 3-hydroxyacyl-[acyl-carrier protein] dehydratase / trans-2-decenoyl-[acyl-carrier protein] isomerase: fabA; 3-hydroxyacyl-[acyl-carrier-protein] dehydratase: fabZ.
8) trans-Hex-2-enoyl-[acp] <=> Hexanoyl-[acp]. Hexanoyl-[acp] + NAD+ <=> trans-Hex-2-enoyl-[acp] + NADH + H+ (R04955, EC 1.3.1.9). Catalysed by enoyl-[acyl-carrier protein] reductase I: fabI. Alternatively: Hexanoyl-[acp] + NADP+ <=> trans-Hex-2-enoyl-[acp] + NADPH + H+ (R04956, EC 1.3.1.10). Catalysed by enoyl-[acyl-carrier protein] reductase I: fabI.
9) Hexanoyl-[acp] + Malonyl-[acyl-carrier protein] => 3-Oxooctanoyl-[acp]. Hexanoyl-[acp] + Malonyl-[acyl-carrier protein] <=> 3-Oxooctanoyl-[acp] + CO2 + Acyl-carrier protein (R04957, EC 2.3.1.41). Catalysed by 3-oxoacyl-[acyl-carrier-protein] synthase I: fabB.
10) 3-Oxooctanoyl-[acp] <=> (3R)-3-Hydroxyoctanoyl-[acyl-carrier protein]. (3R)-3-Hydroxyoctanoyl-[acyl-carrier protein] + NADP+ <=> 3-Oxooctanoyl-[acp] + NADPH + H+ (R04536, EC 1.1.1.100). Catalysed by 3-oxoacyl-[acyl-carrier protein] reductase: fabG.
11) (3R)-3-Hydroxyoctanoyl-[acyl-carrier protein] <=> trans-Oct-2-enoyl-[acp]. (3R)-3-Hydroxyoctanoyl-[acyl-carrier protein] <=> trans-Oct-2-enoyl-[acp] + H2O (R04537, EC 4.2.1.59). Catalysed by 3-hydroxyacyl-[acyl-carrier protein] dehydratase / trans-2-decenoyl-[acyl-carrier protein] isomerase: fabA; 3-hydroxyacyl-[acyl-carrier-protein] dehydratase: fabZ.
12) trans-Oct-2-enoyl-[acp] <=> Octanoyl-[acp]. Octanoyl-[acp] + NAD+ <=> trans-Oct-2-enoyl-[acp] + NADH + H+ (R04958, EC 1.3.1.9). Catalysed by enoyl-[acyl-carrier protein] reductase I: fabI. Alternatively: Octanoyl-[acp] + NADP+ <=> trans-Oct-2-enoyl-[acp] + NADPH + H+ (R04959, EC 1.3.1.10). Catalysed by enoyl-[acyl-carrier protein] reductase I: fabI.
13) Octanoyl-[acp] + Malonyl-[acyl-carrier protein] => 3-Oxodecanoyl-[acp]. Octanoyl-[acp] + Malonyl-[acyl-carrier protein] <=> 3-Oxodecanoyl-[acp] + CO2 + Acyl-carrier protein (R04960, EC 2.3.1.41). Catalysed by 3-oxoacyl-[acyl-carrier-protein] synthase I: fabB.
14) 3-Oxodecanoyl-[acp] <=> (3R)-3-Hydroxydecanoyl-[acyl-carrier protein]. (3R)-3-Hydroxydecanoyl-[acyl-carrier protein] + NADP+ <=> 3-Oxodecanoyl-[acp] + NADPH (R04534, EC 1.1.1.100). Catalysed by 3-oxoacyl-[acyl-carrier protein] reductase: fabG.
15) (3R)-3-Hydroxydecanoyl-[acyl-carrier protein] <=> trans-Dec-2-enoyl-[acp]. (3R)-3-Hydroxydecanoyl-[acyl-carrier protein] <=> trans-Dec-2-enoyl-[acp] + H2O (R04535, EC 4.2.1.59). Catalysed by 3-hydroxyacyl-[acyl-carrier protein] dehydratase / trans-2-decenoyl-[acyl-carrier protein] isomerase: fabA; 3-hydroxyacyl-[acyl-carrier-protein] dehydratase: fabZ.
16) trans-Dec-2-enoyl-[acp] <=> Decanoyl-[acp]. Decanoyl-[acp] + NAD+ <=> trans-Dec-2-enoyl-[acp] + NADH + H+ (R04961, EC 1.3.1.9). Catalysed by enoyl-[acyl-carrier protein] reductase I: fabI. Alternatively: Decanoyl-[acp] + NADP+ <=> trans-Dec-2-enoyl-[acp] + NADPH + H+ (R04962, EC 1.3.1.10). Catalysed by enoyl-[acyl-carrier protein] reductase I: fabI.
17) Decanoyl-[acp] + Malonyl-[acyl-carrier protein] => 3-Oxododecanoyl-[acp]. Decanoyl-[acp] + Malonyl-[acyl-carrier protein] <=> 3-Oxododecanoyl-[acp] + CO2 + Acyl-carrier protein (R04963, EC 2.3.1.41). Catalysed by 3-oxoacyl-[acyl-carrier-protein] synthase I: fabB.
18) 3-Oxododecanoyl-[acp] <=> (3R)-3-Hydroxydodecanoyl-[acyl-carrier protein]. (3R)-3-Hydroxydodecanoyl-[acyl-carrier protein] + NADP+ <=> 3-Oxododecanoyl-[acp] + NADPH + H+ (R04964, EC 1.1.1.100). Catalysed by 3-oxoacyl-[acyl-carrier protein] reductase: fabG.
19) (3R)-3-Hydroxydodecanoyl-[acyl-carrier protein] <=> trans-Dodec-2-enoyl-[acp]. (3R)-3-Hydroxydodecanoyl-[acyl-carrier protein] <=> trans-Dodec-2-enoyl-[acp] + H2O (R04965, EC 4.2.1.59). Catalysed by 3-hydroxyacyl-[acyl-carrier protein] dehydratase / trans-2-decenoyl-[acyl-carrier protein] isomerase: fabA; 3-hydroxyacyl-[acyl-carrier-protein] dehydratase: fabZ.
20) trans-Dodec-2-enoyl-[acp] <=> Dodecanoyl-[acyl-carrier protein]. Dodecanoyl-[acyl-carrier protein] + NAD+ <=> trans-Dodec-2-enoyl-[acp] + NADH + H+ (R04724, EC 1.3.1.9). Catalysed by enoyl-[acyl-carrier protein] reductase I: fabI. Alternatively: Dodecanoyl-[acyl-carrier protein] + NADP+ <=> trans-Dodec-2-enoyl-[acp] + NADPH + H+ (R04725, EC 1.3.1.10). Catalysed by enoyl-[acyl-carrier protein] reductase I: fabI.
21) Dodecanoyl-[acyl-carrier protein] + Malonyl-[acyl-carrier protein] => 3-Oxotetradecanoyl-[acp]. Dodecanoyl-[acyl-carrier protein] + Malonyl-[acyl-carrier protein] <=> 3-Oxotetradecanoyl-[acp] + CO2 + Acyl-carrier protein (R04726, EC 2.3.1.41). Catalysed by 3-oxoacyl-[acyl-carrier-protein] synthase I: fabB.
22) 3-Oxotetradecanoyl-[acp] <=> (3R)-3-Hydroxytetradecanoyl-[acyl-carrier protein]. (3R)-3-Hydroxytetradecanoyl-[acyl-carrier protein] + NADP+ <=> 3-Oxotetradecanoyl-[acp] + NADPH + H+ (R04566, EC 1.1.1.100). Catalysed by 3-oxoacyl-[acyl-carrier protein] reductase: fabG.
23) (3R)-3-Hydroxytetradecanoyl-[acyl-carrier protein] <=> trans-Tetradec-2-enoyl-[acp]. (3R)-3-Hydroxytetradecanoyl-[acyl-carrier protein] <=> trans-Tetradec-2-enoyl-[acp] + H2O (R04568, EC 4.2.1.59). Catalysed by 3-hydroxyacyl-[acyl-carrier protein] dehydratase / trans-2-decenoyl-[acyl-carrier protein] isomerase: fabA; 3-hydroxyacyl-[acyl-carrier-protein] dehydratase: fabZ.
24) trans-Tetradec-2-enoyl-[acp] <=> Tetradecanoyl-[acp]. Tetradecanoyl-[acp] + NAD+ <=> trans-Tetradec-2-enoyl-[acp] + NADH + H+ (R04966, EC 1.3.1.9). Catalysed by enoyl-[acyl-carrier protein] reductase I: fabI. Alternatively: Tetradecanoyl-[acp] + NADP+ <=> trans-Tetradec-2-enoyl-[acp] + NADPH + H+ (R04967, EC 1.3.1.10). Catalysed by enoyl-[acyl-carrier protein] reductase I: fabI.
25) Tetradecanoyl-[acp] + Malonyl-[acyl-carrier protein] => 3-Oxohexadecanoyl-[acp]. Tetradecanoyl-[acp] + Malonyl-[acyl-carrier protein] <=> 3-Oxohexadecanoyl-[acp] + CO2 + Acyl-carrier protein (R04968, EC 2.3.1.41). Catalysed by 3-oxoacyl-[acyl-carrier-protein] synthase I: fabB.
26) 3-Oxohexadecanoyl-[acp] <=> (3R)-3-Hydroxypalmitoyl-[acyl-carrier protein]. (3R)-3-Hydroxypalmitoyl-[acyl-carrier protein] + NADP+ <=> 3-Oxohexadecanoyl-[acp] + NADPH + H+ (R04543, EC 1.1.1.100). Catalysed by 3-oxoacyl-[acyl-carrier protein] reductase: fabG.
27) (3R)-3-Hydroxypalmitoyl-[acyl-carrier protein] <=> trans-Hexadec-2-enoyl-[acp]. (3R)-3-Hydroxypalmitoyl-[acyl-carrier protein] <=> trans-Hexadec-2-enoyl-[acp] + H2O (R04544, EC 4.2.1.59). Catalysed by 3-hydroxyacyl-[acyl-carrier protein] dehydratase / trans-2-decenoyl-[acyl-carrier protein] isomerase: fabA; 3-hydroxyacyl-[acyl-carrier-protein] dehydratase: fabZ.
28) trans-Hexadec-2-enoyl-[acp] <=> Hexadecanoyl-[acp]. Hexadecanoyl-[acp] + NAD+ <=> trans-Hexadec-2-enoyl-[acp] + NADH + H+ (R04969, EC 1.3.1.9). Catalysed by enoyl-[acyl-carrier protein] reductase I: fabI. Alternatively: Hexadecanoyl-[acp] + NADP+ <=> trans-Hexadec-2-enoyl-[acp] + NADPH + H+ (R04970, EC 1.3.1.10). Catalysed by enoyl-[acyl-carrier protein] reductase I: fabI.

Fatty acid biosynthesis, initiation (module M00082, complete in this genome):
1) Acetyl-CoA <=> Malonyl-CoA. ATP + Acetyl-CoA + HCO3- <=> ADP + Orthophosphate + Malonyl-CoA (R00742, EC 6.4.1.2). Catalysed by acetyl-CoA carboxylase, biotin carboxylase subunit: accC (NTHIC486_00002); acetyl-CoA carboxylase carboxyl transferase subunit alpha: accA (NTHIC486_00580); acetyl-CoA carboxylase carboxyl transferase subunit beta: accD (NTHIC486_01399); acetyl-CoA carboxylase biotin carboxyl carrier protein: accB (NTHIC486_00003).
2) Malonyl-CoA => Malonyl-[acyl-carrier protein]. Malonyl-CoA + Acyl-carrier protein <=> CoA + Malonyl-[acyl-carrier protein] (R01626, EC 2.3.1.39). Catalysed by [acyl-carrier-protein] S-malonyltransferase: fabD (NTHIC486_00875).
3) From the substrate of step 1: Acetyl-CoA => Acetyl-[acyl-carrier protein]. Reaction R01624. No gene is listed for this step.
4) Acetyl-[acyl-carrier protein] + Malonyl-[acyl-carrier protein] => Acetoacetyl-[acp]. Reaction R04355 (fabB), as in step 1 of module M00083.
- Alternative to steps 3-4: Acetyl-CoA + Malonyl-[acyl-carrier protein] => Acetoacetyl-[acp]. Acetyl-CoA + Malonyl-[acyl-carrier protein] <=> Acetoacetyl-[acp] + CoA + CO2 (R10707, EC 2.3.1.180). Catalysed by 3-oxoacyl-[acyl-carrier-protein] synthase III: fabH (NTHIC486_00874).

Further reactions:
- Hexadecanoic acid => Palmitoyl-CoA. ATP + Hexadecanoic acid + CoA <=> AMP + Palmitoyl-CoA + Diphosphate (R01280, EC 6.2.1.3). Catalysed by long-chain-fatty-acid---CoA ligase: fadD (NTHIC486_00596), NTHIC486_01042.
- Acyl-[acyl-carrier protein] + Malonyl-[acyl-carrier protein] => 3-Oxoacyl-[acyl-carrier protein]. Acyl-[acyl-carrier protein] + Malonyl-[acyl-carrier protein] <=> 3-Oxoacyl-[acyl-carrier protein] + CO2 + Acyl-carrier protein (R02768, EC 2.3.1.41). Catalysed by 3-oxoacyl-[acyl-carrier-protein] synthase I: fabB.
- 3-Oxoacyl-[acyl-carrier protein] <=> (3R)-3-Hydroxyacyl-[acyl-carrier protein]. (3R)-3-Hydroxyacyl-[acyl-carrier protein] + NADP+ <=> 3-Oxoacyl-[acyl-carrier protein] + NADPH + H+ (R02767, EC 1.1.1.100). Catalysed by 3-oxoacyl-[acyl-carrier protein] reductase: fabG.
- (3R)-3-Hydroxyacyl-[acyl-carrier protein] <=> trans-2,3-Dehydroacyl-[acyl-carrier protein]. (3R)-3-Hydroxyacyl-[acyl-carrier protein] <=> trans-2,3-Dehydroacyl-[acyl-carrier protein] + H2O (R10208, EC 4.2.1.59). Catalysed by 3-hydroxyacyl-[acyl-carrier protein] dehydratase / trans-2-decenoyl-[acyl-carrier protein] isomerase: fabA; 3-hydroxyacyl-[acyl-carrier-protein] dehydratase: fabZ.
- trans-2,3-Dehydroacyl-[acyl-carrier protein] <=> Acyl-[acyl-carrier protein]. Acyl-[acyl-carrier protein] + NAD+ <=> trans-2,3-Dehydroacyl-[acyl-carrier protein] + NADH + H+ (R01403, EC 1.3.1.9). Catalysed by enoyl-[acyl-carrier protein] reductase I: fabI.
- trans-2,3-Dehydroacyl-[acyl-carrier protein] <=> Acyl-[acyl-carrier protein]. Acyl-[acyl-carrier protein] + NADP+ <=> trans-2,3-Dehydroacyl-[acyl-carrier protein] + NADPH + H+ (R01404, EC 1.3.1.10). Catalysed by enoyl-[acyl-carrier protein] reductase I: fabI.
- Hexadecanoyl-[acp] + Malonyl-[acyl-carrier protein] => 3-Oxostearoyl-[acp]. Hexadecanoyl-[acp] + Malonyl-[acyl-carrier protein] <=> 3-Oxostearoyl-[acp] + Acyl-carrier protein + CO2 (R07762, EC 2.3.1.41). Catalysed by 3-oxoacyl-[acyl-carrier-protein] synthase I: fabB.
- 3-Oxostearoyl-[acp] <=> (3R)-3-Hydroxyoctadecanoyl-[acyl-carrier protein]. 3-Oxostearoyl-[acp] + NADPH + H+ <=> (3R)-3-Hydroxyoctadecanoyl-[acyl-carrier protein] + NADP+ (R07763, EC 1.1.1.100). Catalysed by 3-oxoacyl-[acyl-carrier protein] reductase: fabG.
- (3R)-3-Hydroxyoctadecanoyl-[acyl-carrier protein] <=> (2E)-Octadecenoyl-[acp]. (3R)-3-Hydroxyoctadecanoyl-[acyl-carrier protein] <=> (2E)-Octadecenoyl-[acp] + H2O (R07764, EC 2.3.1.-, 4.2.1.-). Catalysed by 3-hydroxyacyl-[acyl-carrier-protein] dehydratase: fabZ.
- (2E)-Octadecenoyl-[acp] <=> Octadecanoyl-[acyl-carrier protein]. (2E)-Octadecenoyl-[acp] + NADH + H+ <=> Octadecanoyl-[acyl-carrier protein] + NAD+ (R07765, EC 1.3.1.9). Catalysed by enoyl-[acyl-carrier protein] reductase I: fabI.
- trans-Dec-2-enoyl-[acp] <=> cis-Dec-3-enoyl-[acp] (R07639, EC 5.3.3.14). Catalysed by 3-hydroxyacyl-[acyl-carrier protein] dehydratase / trans-2-decenoyl-[acyl-carrier protein] isomerase: fabA.
- Long-chain fatty acid => Long-chain acyl-CoA. ATP + Long-chain fatty acid + CoA <=> AMP + Diphosphate + Long-chain acyl-CoA (R00390, EC 6.2.1.3). Catalysed by long-chain-fatty-acid---CoA ligase: fadD, NTHIC486_01042.

Modules complete in this genome:
- beta-Oxidation, acyl-CoA synthesis (M00086)
- Fatty acid biosynthesis, initiation (M00082)
- Fatty acid biosynthesis, elongation (M00083)
